# Purine metabolism - Hyphomicrobium denitrificans 1NES1
KEGG pathway hdt00230
Organism: Hyphomicrobium denitrificans 1NES1 (Prokaryotes > Bacteria > Alphaproteobacteria > Hyphomicrobium)
Projected from a reference pathway through KEGG orthologs, so not all of it need apply to this organism.
Only part of this genome's gene assignments is listed here.
Class: Metabolism > Nucleotide metabolism

## De novo purine biosynthesis, PRPP + glutamine => IMP (module M00048, complete in this genome)
(1) 5-Phospho-alpha-D-ribose 1-diphosphate + L-Glutamine => 5-Phosphoribosylamine. 5-Phosphoribosylamine + Diphosphate + L-Glutamate <=> L-Glutamine + 5-Phospho-alpha-D-ribose 1-diphosphate + H2O (R01072, EC 2.4.2.14). Catalysed by amidophosphoribosyltransferase: HYPDE_30503.
(2) 5-Phosphoribosylamine => 5'-Phosphoribosylglycinamide. ATP + 5-Phosphoribosylamine + Glycine <=> ADP + Orthophosphate + 5'-Phosphoribosylglycinamide (R04144, EC 6.3.4.13). Catalysed by phosphoribosylamine---glycine ligase: HYPDE_36548.
(3) 5'-Phosphoribosylglycinamide => 5'-Phosphoribosyl-N-formylglycinamide. 10-Formyltetrahydrofolate + 5'-Phosphoribosylglycinamide <=> Tetrahydrofolate + 5'-Phosphoribosyl-N-formylglycinamide (R04325, EC 2.1.2.2). Catalysed by phosphoribosylglycinamide formyltransferase 1: HYPDE_37803.
(4) 5'-Phosphoribosyl-N-formylglycinamide => 2-(Formamido)-N1-(5'-phosphoribosyl)acetamidine. ATP + 5'-Phosphoribosyl-N-formylglycinamide + L-Glutamine + H2O <=> ADP + Orthophosphate + 2-(Formamido)-N1-(5'-phosphoribosyl)acetamidine + L-Glutamate (R04463, EC 6.3.5.3). Catalysed by phosphoribosylformylglycinamidine synthase subunit PurS: HYPDE_33503; phosphoribosylformylglycinamidine synthase subunit PurQ / glutaminase: HYPDE_33513; phosphoribosylformylglycinamidine synthase subunit PurL: HYPDE_33543.
(5) 2-(Formamido)-N1-(5'-phosphoribosyl)acetamidine => Aminoimidazole ribotide. ATP + 2-(Formamido)-N1-(5'-phosphoribosyl)acetamidine <=> ADP + Orthophosphate + Aminoimidazole ribotide (R04208, EC 6.3.3.1). Catalysed by phosphoribosylformylglycinamidine cyclo-ligase: HYPDE_37783.
(6) Aminoimidazole ribotide => 5-Carboxyamino-1-(5-phospho-D-ribosyl)imidazole. ATP + Aminoimidazole ribotide + HCO3- <=> ADP + Orthophosphate + 5-Carboxyamino-1-(5-phospho-D-ribosyl)imidazole (R07404, EC 6.3.4.18). Catalysed by 5-(carboxyamino)imidazole ribonucleotide synthase: HYPDE_36713.
(7) 5-Carboxyamino-1-(5-phospho-D-ribosyl)imidazole <=> 1-(5-Phospho-D-ribosyl)-5-amino-4-imidazolecarboxylate (R07405, EC 5.4.99.18). Catalysed by 5-(carboxyamino)imidazole ribonucleotide mutase: HYPDE_36708.
(8) 1-(5-Phospho-D-ribosyl)-5-amino-4-imidazolecarboxylate <=> 1-(5'-Phosphoribosyl)-5-amino-4-(N-succinocarboxamide)-imidazole. ATP + 1-(5-Phospho-D-ribosyl)-5-amino-4-imidazolecarboxylate + L-Aspartate <=> ADP + Orthophosphate + 1-(5'-Phosphoribosyl)-5-amino-4-(N-succinocarboxamide)-imidazole (R04591, EC 6.3.2.6). Catalysed by phosphoribosylaminoimidazole-succinocarboxamide synthase: HYPDE_33498.
(9) 1-(5'-Phosphoribosyl)-5-amino-4-(N-succinocarboxamide)-imidazole <=> 1-(5'-Phosphoribosyl)-5-amino-4-imidazolecarboxamide. 1-(5'-Phosphoribosyl)-5-amino-4-(N-succinocarboxamide)-imidazole <=> Fumarate + 1-(5'-Phosphoribosyl)-5-amino-4-imidazolecarboxamide (R04559, EC 4.3.2.2). Catalysed by adenylosuccinate lyase: HYPDE_33463.
(10) 1-(5'-Phosphoribosyl)-5-amino-4-imidazolecarboxamide => 1-(5'-Phosphoribosyl)-5-formamido-4-imidazolecarboxamide. 10-Formyltetrahydrofolate + 1-(5'-Phosphoribosyl)-5-amino-4-imidazolecarboxamide <=> Tetrahydrofolate + 1-(5'-Phosphoribosyl)-5-formamido-4-imidazolecarboxamide (R04560, EC 2.1.2.3). Catalysed by phosphoribosylaminoimidazolecarboxamide formyltransferase / IMP cyclohydrolase: HYPDE_41383.
(11) 1-(5'-Phosphoribosyl)-5-formamido-4-imidazolecarboxamide <=> IMP. IMP + H2O <=> 1-(5'-Phosphoribosyl)-5-formamido-4-imidazolecarboxamide (R01127, EC 3.5.4.10). Catalysed by phosphoribosylaminoimidazolecarboxamide formyltransferase / IMP cyclohydrolase: HYPDE_41383.

## Guanine ribonucleotide biosynthesis, IMP => GDP,GTP (module M00050, complete in this genome)
(1) IMP => Xanthosine 5'-phosphate. IMP + NAD+ + H2O <=> Xanthosine 5'-phosphate + NADH + H+ (R01130, EC 1.1.1.205). Catalysed by IMP dehydrogenase: HYPDE_27078.
(2) Xanthosine 5'-phosphate => GMP. ATP + Xanthosine 5'-phosphate + Ammonia <=> AMP + Diphosphate + GMP (R01230, EC 6.3.5.2). Catalysed by GMP synthase (glutamine-hydrolysing): guaA (HYPDE_27118). Alternatively: ATP + Xanthosine 5'-phosphate + L-Glutamine + H2O <=> AMP + Diphosphate + GMP + L-Glutamate (R01231, EC 6.3.5.2). Catalysed by GMP synthase (glutamine-hydrolysing): guaA.
(3) GMP <=> GDP. ATP + GMP <=> ADP + GDP (R00332, EC 2.7.4.8). Catalysed by guanylate kinase: gmk (HYPDE_30413).
(4) GDP <=> GTP. ATP + GDP <=> ADP + GTP (R00330, EC 2.7.4.6). Catalysed by nucleoside-diphosphate kinase: HYPDE_37823.

## Adenine ribonucleotide biosynthesis, IMP => ADP,ATP (module M00049, complete in this genome)
(1) IMP => N6-(1,2-Dicarboxyethyl)-AMP. GTP + IMP + L-Aspartate <=> GDP + Orthophosphate + N6-(1,2-Dicarboxyethyl)-AMP (R01135, EC 6.3.4.4). Catalysed by adenylosuccinate synthase: HYPDE_35628.
(2) N6-(1,2-Dicarboxyethyl)-AMP => AMP. N6-(1,2-Dicarboxyethyl)-AMP <=> Fumarate + AMP (R01083, EC 4.3.2.2). Catalysed by adenylosuccinate lyase: HYPDE_33463.
(3) AMP <=> ADP. ATP + AMP <=> 2 ADP (R00127, EC 2.7.4.3). Catalysed by adenylate kinase: adk (HYPDE_32553).
(4) ADP <=> ATP. ATP + NDP <=> ADP + Nucleoside triphosphate (R00331, EC 2.7.4.6). Catalysed by nucleoside-diphosphate kinase: HYPDE_37823.

## Deoxyribonucleotide biosynthesis, ADP/GDP/CDP/UDP => dATP/dGTP/dCTP/dUTP (module M00053, partly present)
(1) ADP => dADP. dADP + Thioredoxin disulfide + H2O <=> Thioredoxin + ADP (R02017, EC 1.17.4.1). Catalysed by ribonucleoside-diphosphate reductase alpha chain: HYPDE_33068, HYPDE_37563.
(2) dADP <=> dATP. ATP + dADP <=> ADP + dATP (R01137, EC 2.7.4.6). Catalysed by nucleoside-diphosphate kinase: HYPDE_37823.
(3) New starting compound: GDP => dGDP. dGDP + Thioredoxin disulfide + H2O <=> GDP + Thioredoxin (R02019, EC 1.17.4.1). Catalysed by ribonucleoside-diphosphate reductase alpha chain: HYPDE_33068, HYPDE_37563.
(4) dGDP <=> dGTP. ATP + dGDP <=> ADP + dGTP (R01857, EC 2.7.4.6). Catalysed by nucleoside-diphosphate kinase: HYPDE_37823.
(5) New starting compound: CDP => dCDP. dCDP + Thioredoxin disulfide + H2O <=> Thioredoxin + CDP (R02024, EC 1.17.4.1). Catalysed by ribonucleoside-diphosphate reductase alpha chain: HYPDE_33068, HYPDE_37563.
(6) dCDP => dCTP. ATP + dCDP <=> ADP + dCTP (R02326, EC 2.7.4.6). Catalysed by nucleoside-diphosphate kinase: HYPDE_37823.
(7) New starting compound: UDP => dUDP. dUDP + Thioredoxin disulfide + H2O <=> Thioredoxin + UDP (R02018, EC 1.17.4.1). Catalysed by ribonucleoside-diphosphate reductase alpha chain: HYPDE_33068, HYPDE_37563.
(8) dUDP => dUTP. ATP + dUDP <=> ADP + dUTP (R02331, EC 2.7.4.6). Catalysed by nucleoside-diphosphate kinase: HYPDE_37823.

## Adenine ribonucleotide degradation, AMP => Urate (module M00958, partly present)
(1) AMP => IMP. Reaction R00181.
(2) IMP => Inosine. IMP + H2O <=> Inosine + Orthophosphate (R01126, EC 3.1.3.5). Catalysed by 5'/3'-nucleotidase: surE (HYPDE_29363).
(3) From the substrate of step 1: AMP => Adenosine. AMP + H2O <=> Adenosine + Orthophosphate (R00183, EC 3.1.3.5). Catalysed by 5'/3'-nucleotidase: surE.
(4) Adenosine => Inosine. Adenosine + H2O <=> Inosine + Ammonia (R01560, EC 3.5.4.4). Catalysed by purine-nucleoside/S-methyl-5'-thioadenosine phosphorylase / adenosine deaminase: HYPDE_36133.
(5) Inosine <=> Hypoxanthine. Inosine + Orthophosphate <=> Hypoxanthine + alpha-D-Ribose 1-phosphate (R01863, EC 2.4.2.1). Catalysed by purine-nucleoside/S-methyl-5'-thioadenosine phosphorylase / adenosine deaminase: HYPDE_36133.
(6) Hypoxanthine => Xanthine. Reaction R01768 or R01769.
(7) Xanthine => Urate. Reaction R02103 or R02107.

## Guanine ribonucleotide degradation, GMP => Urate (module M00959, partly present)
(1) GMP => Guanosine. GMP + H2O <=> Guanosine + Orthophosphate (R01227, EC 3.1.3.5). Catalysed by 5'/3'-nucleotidase: surE.
(2) Guanosine <=> Guanine. Guanosine + Orthophosphate <=> Guanine + alpha-D-Ribose 1-phosphate (R02147, EC 2.4.2.1). Catalysed by purine-nucleoside/S-methyl-5'-thioadenosine phosphorylase / adenosine deaminase: HYPDE_36133.
(3) Guanine => Xanthine. Reaction R01676.
(4) Xanthine => Urate. Reaction R02103 or R02107.

## Further reactions
  D-Ribose 5-phosphate => 5-Phospho-alpha-D-ribose 1-diphosphate. ATP + D-Ribose 5-phosphate <=> AMP + 5-Phospho-alpha-D-ribose 1-diphosphate (R01049, EC 2.7.6.1). Catalysed by ribose-phosphate pyrophosphokinase: HYPDE_36143.
  1-(5'-Phosphoribosyl)-5-amino-4-imidazolecarboxamide <=> 5-Amino-4-imidazolecarboxyamide. 1-(5'-Phosphoribosyl)-5-amino-4-imidazolecarboxamide + Diphosphate <=> 5-Amino-4-imidazolecarboxyamide + 5-Phospho-alpha-D-ribose 1-diphosphate (R04378, EC 2.4.2.7). Catalysed by adenine phosphoribosyltransferase: HYPDE_36203.
  Hypoxanthine => IMP. IMP + Diphosphate <=> Hypoxanthine + 5-Phospho-alpha-D-ribose 1-diphosphate (R01132, EC 2.4.2.8). Catalysed by hypoxanthine phosphoribosyltransferase: HYPDE_37533.
  dAMP <=> dADP. ATP + dAMP <=> ADP + dADP (R01547, EC 2.7.4.3). Catalysed by adenylate kinase: adk.
  dAMP <=> Deoxyadenosine. dAMP + H2O <=> Deoxyadenosine + Orthophosphate (R02088, EC 3.1.3.5, 3.1.3.89). Catalysed by 5'/3'-nucleotidase: surE; 5'-nucleotidase: HYPDE_28538.
  AMP <=> Adenine. AMP + Diphosphate <=> Adenine + 5-Phospho-alpha-D-ribose 1-diphosphate (R00190, EC 2.4.2.7). Catalysed by adenine phosphoribosyltransferase: HYPDE_36203.
  Adenosine <=> Adenine. Adenosine + Orthophosphate <=> Adenine + alpha-D-Ribose 1-phosphate (R01561, EC 2.4.2.1). Catalysed by purine-nucleoside/S-methyl-5'-thioadenosine phosphorylase / adenosine deaminase: HYPDE_36133.
  Xanthine => Xanthosine 5'-phosphate. Xanthosine 5'-phosphate + Diphosphate <=> Xanthine + 5-Phospho-alpha-D-ribose 1-diphosphate (R02142, EC 2.4.2.8). Catalysed by hypoxanthine phosphoribosyltransferase: HYPDE_37533.
  Xanthosine 5'-phosphate => Xanthosine. Xanthosine 5'-phosphate + H2O <=> Xanthosine + Orthophosphate (R02719, EC 3.1.3.5). Catalysed by 5'/3'-nucleotidase: surE.
  ATP => AMP. ATP + H2O <=> AMP + Diphosphate (R00087, EC 3.6.1.9). Catalysed by nucleoside triphosphate diphosphatase: mazG (HYPDE_30343).
  ATP => 3',5'-Cyclic AMP. ATP <=> 3',5'-Cyclic AMP + Diphosphate (R00089, EC 4.6.1.1). Catalysed by adenylate cyclase: HYPDE_28788, HYPDE_37213.
  Guanine => GMP. GMP + Diphosphate <=> Guanine + 5-Phospho-alpha-D-ribose 1-diphosphate (R01229, EC 2.4.2.8). Catalysed by hypoxanthine phosphoribosyltransferase: HYPDE_37533.
  dGTP => dGMP. dGTP + H2O <=> dGMP + Diphosphate (R01855, EC 3.6.1.-). Catalysed by XTP/dITP diphosphohydrolase: HYPDE_40813.
  dGMP <=> Deoxyguanosine. dGMP + H2O <=> Deoxyguanosine + Orthophosphate (R01968, EC 3.1.3.5, 3.1.3.89). Catalysed by 5'/3'-nucleotidase: surE; 5'-nucleotidase: HYPDE_28538.
  dGMP <=> dGDP. ATP + dGMP <=> ADP + dGDP (R02090, EC 2.7.4.8). Catalysed by guanylate kinase: gmk.
  N6-Succino-2-amino-2'-deoxyadenylate => dZMP. N6-Succino-2-amino-2'-deoxyadenylate <=> dZMP + Fumarate (R12851, EC 4.3.2.2). Catalysed by adenylosuccinate lyase: HYPDE_33463.
  dZMP => dZDP. dZMP + ATP <=> dZDP + ADP (R12852, EC 2.7.4.8). Catalysed by guanylate kinase: gmk.
  dZDP => dZTP. dZDP + ATP <=> dZTP + ADP (R12853, EC 2.7.4.6). Catalysed by nucleoside-diphosphate kinase: HYPDE_37823.
  dGTP => Deoxyguanosine. dGTP + H2O <=> Deoxyguanosine + Triphosphate (R01856, EC 3.1.5.1). Catalysed by dGTPase: HYPDE_29313.
  GTP => GMP. GTP + H2O <=> GMP + Diphosphate (R00426, EC 3.6.1.9). Catalysed by nucleoside triphosphate diphosphatase: mazG.
  GTP => Guanosine 3'-diphosphate 5'-triphosphate. ATP + GTP <=> AMP + Guanosine 3'-diphosphate 5'-triphosphate (R00429, EC 2.7.6.5). Catalysed by GTP diphosphokinase / guanosine-3',5'-bis(diphosphate) 3'-diphosphatase: HYPDE_34168, HYPDE_34363.
  Guanosine 3'-diphosphate 5'-triphosphate <=> Guanosine 3',5'-bis(diphosphate). Guanosine 3'-diphosphate 5'-triphosphate + H2O <=> Guanosine 3',5'-bis(diphosphate) + Orthophosphate (R03409, EC 3.6.1.11, 3.6.1.40). Catalysed by exopolyphosphatase / guanosine-5'-triphosphate,3'-diphosphate pyrophosphatase: HYPDE_27063, HYPDE_37753.
  Guanosine 3',5'-bis(diphosphate) <=> GDP. Guanosine 3',5'-bis(diphosphate) + H2O <=> GDP + Diphosphate (R00336, EC 3.1.7.2). Catalysed by GTP diphosphokinase / guanosine-3',5'-bis(diphosphate) 3'-diphosphatase: HYPDE_34168, HYPDE_34363.
  GTP => 3',5'-Cyclic GMP. GTP <=> 3',5'-Cyclic GMP + Diphosphate (R00434, EC 4.6.1.1). Catalysed by adenylate cyclase: HYPDE_28788, HYPDE_37213.
  IDP <=> ITP. ATP + IDP <=> ADP + ITP (R00722, EC 2.7.4.6). Catalysed by nucleoside-diphosphate kinase: HYPDE_37823.
  ITP => IMP. ITP + H2O <=> IMP + Diphosphate (R00720, EC 3.6.1.66). Catalysed by XTP/dITP diphosphohydrolase: HYPDE_40813; nucleoside triphosphate diphosphatase: mazG.
  alpha-D-Ribose 1-phosphate <=> D-Ribose 5-phosphate (R01057, EC 5.4.2.2). Catalysed by phosphomannomutase / phosphoglucomutase: HYPDE_31173.
  XTP => Xanthosine 5'-phosphate. XTP + H2O <=> Xanthosine 5'-phosphate + Diphosphate (R02720, EC 3.6.1.66). Catalysed by XTP/dITP diphosphohydrolase: HYPDE_40813.
  dIDP <=> dITP. ATP + dIDP <=> ADP + dITP (R03530, EC 2.7.4.6). Catalysed by nucleoside-diphosphate kinase: HYPDE_37823.
  dITP => 2'-Deoxyinosine 5'-phosphate. dITP + H2O <=> 2'-Deoxyinosine 5'-phosphate + Diphosphate (R03531, EC 3.6.1.66). Catalysed by XTP/dITP diphosphohydrolase: HYPDE_40813.
  2',3'-Cyclic AMP => 3'-AMP. 2',3'-Cyclic AMP + H2O <=> 3'-AMP (R03537, EC 3.1.4.16). Catalysed by 2',3'-cyclic-nucleotide 2'-phosphodiesterase: HYPDE_35808.
  3'-AMP => Adenosine. 3'-AMP + H2O <=> Adenosine + Orthophosphate (R01562, EC 3.1.3.6). Catalysed by 5'/3'-nucleotidase: surE.
  2',3'-Cyclic GMP => Guanosine 3'-phosphate. 2',3'-Cyclic GMP + H2O <=> Guanosine 3'-phosphate (R05135, EC 3.1.4.16). Catalysed by 2',3'-cyclic-nucleotide 2'-phosphodiesterase: HYPDE_35808.
  Guanosine 3'-phosphate => Guanosine. Guanosine 3'-phosphate + H2O <=> Guanosine + Orthophosphate (R02148, EC 3.1.3.6). Catalysed by 5'/3'-nucleotidase: surE.
  Sulfate => Adenylyl sulfate. ATP + Sulfate <=> Diphosphate + Adenylyl sulfate (R00529, EC 2.7.7.4). Catalysed by sulfate adenylyltransferase subunit 1: HYPDE_32503; sulfate adenylyltransferase subunit 2: HYPDE_32498.
  Adenylyl sulfate => 3'-Phosphoadenylyl sulfate. ATP + Adenylyl sulfate <=> ADP + 3'-Phosphoadenylyl sulfate (R00509, EC 2.7.1.25). Catalysed by adenylylsulfate kinase: HYPDE_23178.

## Modules complete in this genome
  De novo purine biosynthesis, PRPP + glutamine => IMP (M00048)
  Adenine ribonucleotide biosynthesis, IMP => ADP,ATP (M00049)
  Guanine ribonucleotide biosynthesis, IMP => GDP,GTP (M00050)
  PRPP biosynthesis, ribose-5P => PRPP (M00005)
